One subsystem of EMBL GEMs Streptococcus sanguinis SK36, a genome-scale metabolic model of Streptococcus sanguinis SK36: 18 reactions and 6 genes.
The model file names no subsystems; reactions are grouped by the subsystem or pathway that their identifiers have in BiGG, VMH, KEGG or MetaCyc, so a group may be only a fragment of its pathway.

reaction | equation | compartment | EC | gene rule | PMID
Cadmium (+2) transport in via permease (no H+) | Cadmium [periplasm] → Cadmium [cytosol] | several | - | YP_001035360.1 | -
Chloride transport out via proton antiport (2:1) (periplasm) | H+ [cytosol] + 2 Chloride [periplasm] → 2 Chloride [cytosol] + H+ [periplasm] | several | - | YP_001035088.1 | -
Copper transport in via permease (no H+) | Cu2+ [periplasm] → Cu2+ [cytosol] | several | - | YP_001035360.1 | -
Fe-enterobactin transport via ABC system (periplasm) | ATP [cytosol] + H2O [cytosol] + Fe-enterobactin [periplasm] → ADP [cytosol] + Fe-enterobactin [cytosol] + H+ [cytosol] + Phosphate [cytosol] | several | 3.6.3.34 | - | -
Fe-enterobactin reduction (Fe(III)-unloading) | FADH2 + 2 Fe-enterobactin → 2 Enterochelin + FAD + 2 Fe2+ + 2 H+ | cytosol | - | - | -
Enterochelin transport (secretion periplasm) | Enterochelin [periplasm] + H+ [periplasm] → H+ [cytosol] + Enterochelin [extracellular space] | several | - | - | -
Hydrogen sulfide oxidation | Hydrogen sulfide + 2 O2 → 2 H+ + Sulfate | cytosol | - | - | -
Potassium transport in via proton symport (periplasm) | H+ [periplasm] + Potassium [periplasm] → H+ [cytosol] + Potassium [cytosol] | several | - | YP_001035708.1 | -
Magnesium (Mg+2) transport in/out via proton antiport (periplasm) | 2 H+ [cytosol] + Magnesium [periplasm] ⇌ Magnesium [cytosol] + 2 H+ [periplasm] | several | - | - | -
Magnesium (Mg+2) ABC transporter (ubtake, periplasm) | ATP [cytosol] + H2O [cytosol] + Magnesium [periplasm] → ADP [cytosol] + H+ [cytosol] + Magnesium [cytosol] + Phosphate [cytosol] | several | 3.6.3.2 | YP_001034842.1 or YP_001034864.1 or YP_001035666.1 | -
Manganese transport in via permease (no H+) | Mn2+ [periplasm] → Mn2+ [cytosol] | several | - | YP_001035360.1 | -
Sodium proton antiporter (H:NA is 1.5) (periplasm) | 2 Sodium [cytosol] + 3 H+ [periplasm] → 3 H+ [cytosol] + 2 Sodium [periplasm] | several | - | - | -
Ammonia reversible transport (periplasm) | Ammonium [periplasm] ⇌ Ammonium [cytosol] | several | - | none (spontaneous) | -
Zinc transport in via permease (no H+) | Zinc [periplasm] → Zinc [cytosol] | several | - | YP_001035360.1 | -
Cobalt (Co+2) transport out via proton antiport (periplasm) | Co2+ [cytosol] + H+ [periplasm] → H+ [cytosol] + Co2+ [periplasm] | several | - | - | -
Cobalt transport in via permease (no H+) | Co2+ [periplasm] → Co2+ [cytosol] | several | - | YP_001035360.1 | -
Nickle (Ni+2) ABC transporter (periplasm) | ATP [cytosol] + H2O [cytosol] + Nickel [cytosol] → ADP [cytosol] + H+ [cytosol] + Phosphate [cytosol] + Nickel [periplasm] | several | 3.6.3.24 | - | -
Nickel transport via ABC system (uptake, periplasm) | ATP [cytosol] + H2O [cytosol] + Nickel [periplasm] → ADP [cytosol] + H+ [cytosol] + Nickel [cytosol] + Phosphate [cytosol] | several | 3.6.3.24 | YP_001035666.1 | -

Genes: YP_001035360.1, YP_001035088.1, YP_001035708.1, YP_001034842.1, YP_001034864.1, YP_001035666.1

Subsystem: Inorganic Ion Transport and Metabolism